Valine, leucine, and isoleucine metabolism in Shigella flexneri 2a str 2457T
Subsystem of AGORA2 Shigella flexneri 2a str 2457T, a genome-scale metabolic model of Shigella flexneri 2a str 2457T, version 2.01. It holds 29 reactions and 29 genes.

1. acyl-CoA dehydrogenase (Isobutiryl-CoA), EC 1.3.8.1
   2 isobutyryl-CoA(4-) + O2 => 2 2-Methylprop-2-enoyl-CoA + 2 H2O  (cytosol)
   Genes: S_RS01505
   MetaNetX MNXR428

2. dihydroxy-acid dehydratase (2,3-dihydroxy-3-methylbutanoate), EC 4.2.1.9
   (R)-2,3-Dihydroxy-3-methylbutanoate => 3-methyl-2-oxobutanoate + H2O  (cytosol)
   Genes: 198215.9.3682.peg
   MetaNetX MNXR68691

3. 3-methyl-2-oxobutanoate synthase, EC 2.3.3.13, 4.1.3.12
   3-Carboxy-3-hydroxy-4-methylpentanoate + CoA + H+ <=> 3-methyl-2-oxobutanoate + Acetyl-CoA + H2O  (cytosol)
   Genes: 198215.9.4905.peg
   MetaNetX MNXR3135

4. Valine Transaminase, EC 2.6.1.42, 2.6.1.6
   2-Oxoglutarate + L-valine <=> 3-methyl-2-oxobutanoate + L-glutamate  (cytosol)
   Genes: 198215.9.3683_18.peg
   KEGG R01214; MetaNetX MNXR96230

5. Valine-pyruvate aminotransferase, reversible, EC 2.6.1.66
   Pyruvate + L-valine <=> 3-methyl-2-oxobutanoate + L-alanine  (cytosol)
   Genes: 198215.9.3935.peg
   MetaNetX MNXR5342

6. Isoleucine Transaminase, EC 2.6.1.42
   2-Oxoglutarate + L-isoleucine <=> 3-methyl-2-oxopentanoate + L-glutamate  (cytosol)
   Genes: 198215.9.3683_18.peg
   Rhea 24804; KEGG R02199; MetaNetX MNXR96228

7. 2-oxoisovalerate dehydrogenase (acylating; 3-methyl-2-oxopentanoate), EC 1.2.1.25
   3-methyl-2-oxopentanoate + CoA + NAD+ => 2-methylbutanoyl-CoA(4-) + CO2 + NADH  (cytosol)
   MetaNetX MNXR79602

8. (S)-2-methylbutanoyl-CoA:oxygen 2,3-oxidoreductase, EC 1.3.8.1
   2 2-methylbutanoyl-CoA(4-) + O2 => 2 2-methylcrotonoyl-CoA(4-) + 2 H2O  (cytosol)
   Genes: S_RS01505
   MetaNetX MNXR79601

9. Leucine Transaminase, EC 2.6.1.42, 2.6.1.6, 2.6.1.67
   2-Oxoglutarate + L-leucine <=> 4-methyl-2-oxopentanoate + L-glutamate  (cytosol)
   Genes: 198215.9.3683_18.peg
   Rhea 18324; KEGG R01090; MetaNetX MNXR96229

10. 2-oxoisovalerate dehydrogenase (acylating; 4-methyl-2-oxopentaoate), EC 1.2.1.25
   4-methyl-2-oxopentanoate + CoA + NAD+ <=> CO2 + Isovaleryl-CoA + NADH  (cytosol)
   MetaNetX MNXR3955

11. 3 hydroxyisobutyrate dehydrogenase, EC 1.1.1.31
   3-hydroxy-2-methylpropanoate + NAD+ => 2-methyl-3-oxopropanoate + H+ + NADH  (cytosol)
   Genes: S_RS13420 or S_RS19985
   MetaNetX MNXR2960

12. (2R,3S)-3-methylmalate:NAD+ oxidoreductase
   D-erythro-3-Methylmalate + NAD+ => 2-Oxobutanoate + CO2 + NADH  (cytosol)
   Genes: 198215.9.4906.peg

13. (S)-2-Aceto-2-hydroxybutanoate pyruvate-lyase (carboxylating), EC 2.2.1.6
   2-Oxobutanoate + Hydroxy ethyl Thiamin diphosphate <=> (S)-2-Aceto-2-hydroxybutanoate + Thiamine diphosphate  (cytosol)
   Genes: 198215.9.3684_7.peg or 198215.9.3685_6.peg or 198215.9.3741_7.peg or 198215.9.3742_6.peg or 198215.9.4901_7.peg or 198215.9.4902_6.peg
   MetaNetX MNXR79679

14. (S)-2-Aceto-2-hydroxybutanoate isomerase, EC 1.1.1.86, 5.4.99.3
   (S)-2-Aceto-2-hydroxybutanoate <=> (R)-3-Hydroxy-3-methyl-2-oxopentanoate  (cytosol)
   Genes: S_RS20365
   MetaNetX MNXR76597

15. (R)-2,3-Dihydroxy-3-methylpentanoate:NADP+ oxidoreductase, EC 1.1.1.86
   (R)-2,3-Dihydroxy-3-methylpentanoate + NADP+ <=> (R)-3-Hydroxy-3-methyl-2-oxopentanoate + H+ + NADPH  (cytosol)
   Genes: S_RS20365
   MetaNetX MNXR83171

16. ketol-acid reductoisomerase (2-Acetolactate), EC 1.1.1.86
   (S)-2-Aceto-2-hydroxybutanoate + H+ + NADPH <=> (R)-2,3-Dihydroxy-3-methylpentanoate + NADP+  (cytosol)
   Genes: 198215.9.3679.peg

17. Dihydroxy-acid dehydratase (2,3-dihydroxy-3-methylpentanoate), EC 4.2.1.9
   (R)-2,3-Dihydroxy-3-methylpentanoate => 3-methyl-2-oxopentanoate + H2O  (cytosol)
   Genes: 198215.9.3682.peg
   MetaNetX MNXR79704

18. pyruvatethiamin diphosphate acetaldehydetransferase, EC 2.2.1.6
   H+ + Pyruvate + Thiamine diphosphate => CO2 + Hydroxy ethyl Thiamin diphosphate  (cytosol)
   Genes: ((S_RS20690 or S_RS20390 or S_RS23375 or S_RS00395) and (S_RS00390 or S_RS20395 or S_RS20695)) or S_RS00590
   MetaNetX MNXR73600

19. 2-Acetolactate pyruvate-lyase (carboxylating), EC 2.2.1.6
   (S)-2-Acetolactate + Thiamine diphosphate <=> Hydroxy ethyl Thiamin diphosphate + Pyruvate  (cytosol)
   Genes: 198215.9.3684_7.peg or 198215.9.3685_6.peg or 198215.9.3741_7.peg or 198215.9.3742_6.peg or 198215.9.4901_7.peg or 198215.9.4902_6.peg
   MetaNetX MNXR70454

20. Lipoamide synthase, EC 1.2.4.1
   S-Acetyldihydrolipoamide + Thiamine diphosphate => Hydroxy ethyl Thiamin diphosphate + lipoamide  (cytosol)
   Genes: S_RS00590
   MetaNetX MNXR79609

21. 3-isopropylmalate dehydrogenase (EC 1.1.1.85)
   3-Carboxy-2-hydroxy-4-methylpentanoate + NAD+ <=> 3-Carboxy-4-methyl-2-oxopentanoate + H+ + NADH  (cytosol)
   Genes: 198215.9.4906.peg
   MetaNetX MNXR3132

22. 2-Oxo-4-methyl-3-carboxypentanoate decarboxylation, EC 1.1.1.85
   3-Carboxy-4-methyl-2-oxopentanoate + H+ => 4-methyl-2-oxopentanoate + CO2  (cytosol)
   MetaNetX MNXR3962

23. 3-isopropylmalate dehydratase, EC 4.2.1.33
   3-Carboxy-2-hydroxy-4-methylpentanoate <=> 2-Isopropylmaleate + H2O  (cytosol)
   Genes: 198215.9.4907_15.peg or 198215.9.4908_16.peg
   MetaNetX MNXR3134

24. 2-isopropylmalate hydratase, EC 4.2.1.33
   2-Isopropylmaleate + H2O <=> 3-Carboxy-3-hydroxy-4-methylpentanoate  (cytosol)
   Genes: 198215.9.4907_15.peg or 198215.9.4908_16.peg
   MetaNetX MNXR3133

25. ketol-acid reductoisomerase (2,3-dihydroxy-3-methylbutanoate), EC 1.1.1.86
   (R)-2,3-Dihydroxy-3-methylbutanoate + NADP+ <=> (S)-2-Acetolactate + H+ + NADPH  (cytosol)
   Genes: 198215.9.3679.peg
   MetaNetX MNXR69294

26. (S)-2-Acetolactate isomerase, EC 5.4.99.3, 1.1.1.86
   (S)-2-Acetolactate <=> 2-Oxo-3-hydroxyisovalerate  (cytosol)
   Genes: 198215.9.3679.peg
   MetaNetX MNXR74397

27. ketol-acid reductoisomerase (2,3-dihydroxy-3-methylbutanoate), EC 1.1.1.86
   (R)-2,3-Dihydroxy-3-methylbutanoate + NADP+ <=> 2-Oxo-3-hydroxyisovalerate + H+ + NADPH  (cytosol)
   Genes: 198215.9.3679.peg
   MetaNetX MNXR74267

28. 2-Methylacetyl-CoA thiolase, EC 2.3.1.16
   2-methylacetoacetyl-CoA(4-) + CoA => Acetyl-CoA + Propanoyl-CoA  (cytosol)
   Genes: S_RS19990 or S_RS13425
   MetaNetX MNXR342

29. Methylmalonyl Coenzyme A Decarboxylase, EC 4.1.1.9
   H+ + (S)-methylmalonyl-CoA(5-) => CO2 + Propanoyl-CoA  (cytosol)
   Genes: S_RS16195
   MetaNetX MNXR74464